Pathway: Metabolic pathways - Neomicrococcus aestuarii (part 6 of 6)
KEGG pathway nae01100
Organism: Neomicrococcus aestuarii (Prokaryotes > Bacteria > Actinomycetota > Neomicrococcus)
Derived from the reference map by orthology, which does not show that the pathway is active here.

Further reactions:
Thiamine <=> 5-(2-Hydroxyethyl)-4-methylthiazole + 4-Amino-5-hydroxymethyl-2-methylpyrimidine. Thiamine + H2O <=> 4-Amino-5-hydroxymethyl-2-methylpyrimidine + 5-(2-Hydroxyethyl)-4-methylthiazole + H+ (R02133, EC 3.5.99.2). Catalysed by thiaminase (transcriptional activator TenA): BHE16_09270.
4-Amino-5-aminomethyl-2-methylpyrimidine <=> 4-Amino-5-hydroxymethyl-2-methylpyrimidine. 4-Amino-5-aminomethyl-2-methylpyrimidine + H2O <=> 4-Amino-5-hydroxymethyl-2-methylpyrimidine + Ammonia (R09993, EC 3.5.99.2). Catalysed by thiaminase (transcriptional activator TenA): BHE16_09270.
Thymine <=> Thymidine. Thymidine + Orthophosphate <=> Thymine + 2-Deoxy-D-ribose 1-phosphate (R01570, EC 2.4.2.4). Catalysed by thymidine phosphorylase: BHE16_05385.
Thymidine <=> dTMP. ATP + Thymidine <=> ADP + dTMP (R01567, EC 2.7.1.21). Catalysed by thymidine kinase: BHE16_07015.
dTTP <=> dTMP. dTTP + H2O <=> dTMP + Diphosphate (R11323, EC 3.6.1.-). Catalysed by nucleoside triphosphate pyrophosphatase: BHE16_04770.
Thymidine <=> dTMP. dTMP + H2O <=> Thymidine + Orthophosphate (R01569, EC 3.1.3.5). Catalysed by 5'-nucleotidase: BHE16_06235.
Biotin <=> Biotinyl-5'-AMP. ATP + Biotin <=> Diphosphate + Biotinyl-5'-AMP (R01074, EC 6.3.4.15). Catalysed by BirA family transcriptional regulator, biotin operon repressor / biotin---[acetyl-CoA-carboxylase] ligase: BHE16_04725.
Biotinyl-5'-AMP <=> Holo-[carboxylase]. Biotinyl-5'-AMP + Apo-[carboxylase] <=> AMP + Holo-[carboxylase] (R05145, EC 6.3.4.15). Catalysed by BirA family transcriptional regulator, biotin operon repressor / biotin---[acetyl-CoA-carboxylase] ligase: BHE16_04725.
HCO3- <=> CO2. HCO3- + H+ <=> CO2 + H2O (R10092, EC 4.2.1.1). Catalysed by carbonic anhydrase: BHE16_05165.
ADP-glucose <=> alpha-Maltose 1-phosphate. ADP-glucose + D-Glucose 1-phosphate <=> ADP + alpha-Maltose 1-phosphate (R11530, EC 2.4.1.342). Catalysed by alpha-maltose-1-phosphate synthase: BHE16_02960.
alpha-Maltose 1-phosphate <=> Amylose. alpha-Maltose 1-phosphate + Amylose(n) <=> Orthophosphate + Amylose(n+2) (R09994, EC 2.4.99.16). Catalysed by starch synthase (maltosyl-transferring): BHE16_06070.
Starch <=> Dextrin. Starch <=> Dextrin + Maltose (R02112, EC 3.2.1.1). Catalysed by maltose alpha-D-glucosyltransferase / alpha-amylase: BHE16_06065.
Maltodextrin <=> Maltose. Maltodextrin + H2O <=> Maltose (R11262, EC 3.2.1.1). Catalysed by maltose alpha-D-glucosyltransferase / alpha-amylase: BHE16_06065.
Maltose <=> D-Glucose. Maltose + H2O <=> 2 D-Glucose (R00028, EC 3.2.1.20). Catalysed by alpha-glucosidase: BHE16_05975, BHE16_07435.
Maltose <=> alpha,alpha-Trehalose (R01557, EC 5.4.99.16). Catalysed by maltose alpha-D-glucosyltransferase / alpha-amylase: BHE16_06065.
4a-Hydroxytetrahydrobiopterin <=> Dihydrobiopterin. 4a-Hydroxytetrahydrobiopterin <=> Dihydrobiopterin + H2O (R04734, EC 4.2.1.96). Catalysed by 4a-hydroxytetrahydrobiopterin dehydratase: BHE16_00025.
Tetrahydrobiopterin <=> 7,8-Dihydrobiopterin. Tetrahydrobiopterin + NADP+ <=> 7,8-Dihydrobiopterin + NADPH + H+ (R11765, EC 1.5.1.3). Catalysed by dihydrofolate reductase: BHE16_11265.
Naringenin <=> Naringenin 7-O-beta-D-glucoside. Naringenin 7-O-beta-D-glucoside + H2O <=> Naringenin + beta-D-Glucose (R13081, EC 3.2.1.21). Catalysed by beta-glucosidase: BHE16_03495; beta-glucosidase: BHE16_09060.
(S)-4-Hydroxymandelonitrile <=> Dhurrin. Dhurrin + H2O <=> (S)-4-Hydroxymandelonitrile + beta-D-Glucose (R10035, EC 3.2.1.21). Catalysed by beta-glucosidase: BHE16_03495; beta-glucosidase: BHE16_09060.
Reduced FMN <=> FMN. Reduced FMN + NADP+ <=> FMN + NADPH + H+ (R05706, EC 1.5.1.38). Catalysed by FMN reductase: BHE16_05605.
Formaldehyde <=> Formate. Formaldehyde + NAD+ + H2O <=> Formate + NADH + H+ (R00604, EC 1.2.1.46). Catalysed by glutathione-independent formaldehyde dehydrogenase: BHE16_09315.
Ureidoacrylate <=> Aminoacrylate. Ureidoacrylate + H2O <=> Aminoacrylate + Carbamate (R09980, EC 3.5.1.110). Catalysed by ureidoacrylate peracid hydrolase: BHE16_01130.
5-Oxoproline <=> L-Glutamate. ATP + 5-Oxoproline + 2 H2O <=> ADP + Orthophosphate + L-Glutamate (R00251, EC 3.5.2.9). Catalysed by 5-oxoprolinase (ATP-hydrolysing) subunit A: BHE16_08640.
Propanoate <=> Propanoyl-CoA. ATP + Propanoate + CoA <=> AMP + Diphosphate + Propanoyl-CoA (R00925, EC 6.2.1.1, 6.2.1.17). Catalysed by acetyl-CoA synthetase: BHE16_05945, BHE16_06925, BHE16_10685; propionyl-CoA synthetase: prpE (BHE16_03600).
Propanoate <=> Propanoyl phosphate. ATP + Propanoate <=> ADP + Propanoyl phosphate (R01353, EC 2.7.2.1). Catalysed by acetate kinase: BHE16_07525.
D-Tagatose 6-phosphate <=> D-Tagatose 1,6-bisphosphate. D-Tagatose 6-phosphate + ATP <=> D-Tagatose 1,6-bisphosphate + ADP (R03236, EC 2.7.1.11). Catalysed by ATP-dependent phosphofructokinase / diphosphate-dependent phosphofructokinase: BHE16_11325.
myo-Inositol 4-phosphate <=> myo-Inositol. myo-Inositol 4-phosphate + H2O <=> myo-Inositol + Orthophosphate (R01186, EC 3.1.3.25). Catalysed by myo-inositol-1(or 4)-monophosphatase: BHE16_04700, BHE16_05650.
4-Aminobutyraldehyde <=> 4-Aminobutanoate. 4-Aminobutyraldehyde + NADP+ + H2O <=> 4-Aminobutanoate + NADPH + H+ (R01986, EC 1.2.1.3). Catalysed by aldehyde dehydrogenase (NAD+): BHE16_07920.
4-Aminobutyraldehyde <=> 4-Aminobutanoate. 4-Aminobutyraldehyde + NAD+ + H2O <=> 4-Aminobutanoate + NADH + H+ (R02549, EC 1.2.1.3). Catalysed by aldehyde dehydrogenase (NAD+): BHE16_07920.
3,4-Dihydroxymandelaldehyde <=> 3,4-Dihydroxyphenylethyleneglycol. 3,4-Dihydroxyphenylethyleneglycol + NAD+ <=> 3,4-Dihydroxymandelaldehyde + NADH + H+ (R04880, EC 1.1.1.1). Catalysed by alcohol dehydrogenase, propanol-preferring: BHE16_10795.
Creatinine <=> N-Methylhydantoin. Creatinine + H2O <=> N-Methylhydantoin + Ammonia (R02922, EC 3.5.4.21). Catalysed by cytosine/creatinine deaminase: BHE16_07040.
N-Carbamoylsarcosine <=> Sarcosine. N-Carbamoylsarcosine + H2O <=> Sarcosine + CO2 + Ammonia (R01563, EC 3.5.1.59). Catalysed by N-carbamoylsarcosine amidase: BHE16_07160.
L-Glutamate 5-semialdehyde <=> L-Glutamate. L-Glutamate 5-semialdehyde + NAD+ + H2O <=> L-Glutamate + NADH + H+ (R00245, EC 1.2.1.88). Catalysed by RHH-type transcriptional regulator, proline utilization regulon repressor / proline dehydrogenase / delta 1-pyrroline-5-carboxylate dehydrogenase: BHE16_06370.
sn-Glycerol 3-phosphate <=> Glycerol. sn-Glycerol 3-phosphate + H2O <=> Glycerol + Orthophosphate (R00841, EC 3.1.3.21). Catalysed by glycerol-1-phosphatase: BHE16_03695.
sn-Glycerol 3-phosphate <=> Glycerone phosphate. sn-Glycerol 3-phosphate + NAD+ <=> Glycerone phosphate + NADH + H+ (R00842, EC 1.1.1.94). Catalysed by glycerol-3-phosphate dehydrogenase (NAD(P)+): BHE16_01555.
sn-Glycerol 3-phosphate <=> Glycerone phosphate. sn-Glycerol 3-phosphate + NADP+ <=> Glycerone phosphate + NADPH + H+ (R00844, EC 1.1.1.94). Catalysed by glycerol-3-phosphate dehydrogenase (NAD(P)+): BHE16_01555.
sn-Glycerol 3-phosphate <=> Glycerol. ATP + Glycerol <=> ADP + sn-Glycerol 3-phosphate (R00847, EC 2.7.1.30). Catalysed by glycerol kinase: BHE16_02465.
sn-Glycerol 3-phosphate <=> Glycerone phosphate. sn-Glycerol 3-phosphate + FAD <=> Glycerone phosphate + FADH2 (R00848, EC 1.1.5.3). Catalysed by glycerol-3-phosphate dehydrogenase: BHE16_11720.
1,2-Diacyl-sn-glycerol <=> Phosphatidate. ATP + 1,2-Diacyl-sn-glycerol <=> ADP + Phosphatidate (R02240, EC 2.7.1.107). Catalysed by diacylglycerol kinase (ATP): BHE16_00215.
1,2-Diacyl-sn-glycerol <=> 1,2-Diacyl-3-alpha-D-glucosyl-sn-glycerol. UDP-glucose + 1,2-Diacyl-sn-glycerol <=> UDP + 1,2-Diacyl-3-alpha-D-glucosyl-sn-glycerol (R10850, EC 2.4.1.337). Catalysed by 1,2-diacylglycerol 3-alpha-glucosyltransferase: BHE16_04380.
N-Acetyl-D-glucosamine 6-phosphate <=> D-Glucosamine 6-phosphate. N-Acetyl-D-glucosamine 6-phosphate + H2O <=> D-Glucosamine 6-phosphate + Acetate (R02059, EC 3.5.1.25). Catalysed by N-acetylglucosamine-6-phosphate deacetylase: BHE16_01250.
CDP-diacylglycerol <=> Phosphatidylglycerophosphate. CDP-diacylglycerol + sn-Glycerol 3-phosphate <=> CMP + Phosphatidylglycerophosphate (R01801, EC 2.7.8.5). Catalysed by CDP-diacylglycerol---glycerol-3-phosphate 3-phosphatidyltransferase: BHE16_03995.
CDP-diacylglycerol + Phosphatidylglycerol <=> Cardiolipin. Phosphatidylglycerol + CDP-diacylglycerol <=> Cardiolipin + CMP (R02030, EC 2.7.8.41). Catalysed by cardiolipin synthase (CMP-forming): BHE16_04400.
Cardiolipin <=> Phosphatidylglycerol. 2 Phosphatidylglycerol <=> Cardiolipin + Glycerol (R07390, EC 2.7.8.-). Catalysed by cardiolipin synthase A/B: BHE16_10510.
D-Glucose 6-phosphate <=> D-Glucose. ATP + D-Glucose <=> ADP + D-Glucose 6-phosphate (R00299, EC 2.7.1.2). Catalysed by glucokinase: BHE16_03385.
D-Glucose 6-phosphate <=> D-Fructose 6-phosphate (R00771, EC 5.3.1.9). Catalysed by glucose-6-phosphate isomerase: BHE16_03130.
D-Glucose 6-phosphate <=> 1D-myo-Inositol 3-phosphate (R07324, EC 5.5.1.4). Catalysed by myo-inositol-1-phosphate synthase: BHE16_08340.
D-Ornithine <=> D-Arginine. D-Arginine + H2O <=> D-Ornithine + Urea (R02458, EC 3.5.3.10). Catalysed by guanidinobutyrase / D-arginase: BHE16_05665.
Cys-Gly <=> Glycine + L-Cysteine. Cys-Gly + H2O <=> L-Cysteine + Glycine (R00899, EC 3.4.11.1, 3.4.11.2). Catalysed by leucyl aminopeptidase: BHE16_00560; aminopeptidase N: BHE16_02005, BHE16_02995.
R-S-Cysteinylglycine <=> S-Substituted L-cysteine. R-S-Cysteinylglycine + H2O <=> S-Substituted L-cysteine + Glycine (R04951, EC 3.4.11.1, 3.4.11.2). Catalysed by leucyl aminopeptidase: BHE16_00560; aminopeptidase N: BHE16_02005, BHE16_02995.
Glutathione disulfide <=> Glutathione. Hydrogen peroxide + 2 Glutathione <=> Glutathione disulfide + 2 H2O (R00274, EC 1.11.1.9). Catalysed by glutathione peroxidase: BHE16_05250.
Nitroalkane <=> Nitrite. Ethylnitronate + Oxygen + Reduced FMN <=> Acetaldehyde + Nitrite + FMN + H2O (R00025, EC 1.13.12.16). Catalysed by nitronate monooxygenase: BHE16_07740.
ITP <=> IMP. ITP + H2O <=> IMP + Diphosphate (R00720, EC 3.6.1.66). Catalysed by XTP/dITP diphosphohydrolase: BHE16_01330.
ITP <=> IDP. ATP + IDP <=> ADP + ITP (R00722, EC 2.7.4.6). Catalysed by nucleoside-diphosphate kinase: BHE16_02075.
Ethanol <=> Acetaldehyde. Ethanol + NADP+ <=> Acetaldehyde + NADPH + H+ (R00746, EC 1.1.1.2). Catalysed by alcohol dehydrogenase (NADP+): BHE16_01110.
Ethanol <=> Acetaldehyde. Ethanol + NAD+ <=> Acetaldehyde + NADH + H+ (R00754, EC 1.1.1.1). Catalysed by alcohol dehydrogenase, propanol-preferring: BHE16_10795.
Dolichyl phosphate D-mannose <=> GDP-mannose + Dolichyl phosphate. GDP-mannose + Dolichyl phosphate <=> GDP + Dolichyl phosphate D-mannose (R01009, EC 2.4.1.83). Catalysed by dolichol-phosphate mannosyltransferase: BHE16_02805.
Butanal <=> Butanoyl-CoA. Butanal + CoA + NAD+ <=> Butanoyl-CoA + NADH + H+ (R01172, EC 1.2.1.10). Catalysed by acetaldehyde dehydrogenase: BHE16_09160.
O-Acetyl-L-homoserine <=> L-Homocysteine. O-Acetyl-L-homoserine + Hydrogen sulfide <=> L-Homocysteine + Acetate (R01287, EC 2.5.1.49). Catalysed by O-acetylhomoserine (thiol)-lyase: BHE16_04595, BHE16_06940.
5-Methylcytosine <=> Thymine. 5-Methylcytosine + H2O <=> Thymine + Ammonia (R01411, EC 3.5.4.1). Catalysed by cytosine/creatinine deaminase: BHE16_07040.
Deoxycytidine <=> dCMP. dCMP + H2O <=> Deoxycytidine + Orthophosphate (R01664, EC 3.1.3.5). Catalysed by 5'-nucleotidase: BHE16_06235.
O-Acetyl-L-homoserine <=> L-Homoserine. Acetyl-CoA + L-Homoserine <=> CoA + O-Acetyl-L-homoserine (R01776, EC 2.3.1.31). Catalysed by homoserine O-acetyltransferase/O-succinyltransferase: BHE16_04590.
Quinate <=> 3-Dehydroquinate. Quinate + NAD+ <=> 3-Dehydroquinate + NADH + H+ (R01872, EC 1.1.1.24). Catalysed by quinate/shikimate dehydrogenase (NAD+): BHE16_08020.
O-Acetyl-L-homoserine <=> L-Homocysteine. O-Acetyl-L-homoserine + Thiosulfate + Thioredoxin + H+ <=> L-Homocysteine + Sulfite + Thioredoxin disulfide + Acetate (R02026). Catalysed by cystathionine gamma-synthase: BHE16_06165, BHE16_11175; O-acetylhomoserine (thiol)-lyase: BHE16_04595, BHE16_06940.
Imidazole-4-acetaldehyde <=> Imidazole-4-acetate. Imidazole-4-acetaldehyde + NAD+ + H2O <=> Imidazole-4-acetate + NADH + H+ (R04065, EC 1.2.1.3). Catalysed by aldehyde dehydrogenase (NAD+): BHE16_07920.
Nicotinamide-beta-riboside <=> Nicotinamide. Nicotinamide-beta-riboside + Orthophosphate <=> Nicotinamide + alpha-D-Ribose 1-phosphate (R02294, EC 2.4.2.1). Catalysed by purine-nucleoside phosphorylase: BHE16_04815.
Nicotinamide-beta-riboside <=> Nicotinamide D-ribonucleotide. Nicotinamide D-ribonucleotide + H2O <=> Nicotinamide-beta-riboside + Orthophosphate (R02323, EC 3.1.3.5). Catalysed by 5'-nucleotidase: BHE16_06235.
Nicotinamide D-ribonucleotide <=> NAD+. NAD+ + H2O <=> AMP + Nicotinamide D-ribonucleotide (R00103, EC 3.6.1.22). Catalysed by NAD+ diphosphatase: BHE16_00130.
Nicotinamide D-ribonucleotide <=> NAD+. ATP + Nicotinamide D-ribonucleotide <=> Diphosphate + NAD+ (R00137, EC 2.7.7.18). Catalysed by nicotinate-nucleotide adenylyltransferase: BHE16_02120.
Nicotinamide D-ribonucleotide <=> Nicotinate D-ribonucleotide. Nicotinamide D-ribonucleotide + H2O <=> Nicotinate D-ribonucleotide + Ammonia (R02322, EC 3.5.1.42). Catalysed by nicotinamide-nucleotide amidase: BHE16_03990, BHE16_07150.
Deoxycytidine <=> Deoxyuridine. Deoxycytidine + H2O <=> Deoxyuridine + Ammonia (R02485, EC 3.5.4.5). Catalysed by cytidine deaminase: BHE16_05390.
Deoxyuridine <=> dUMP. ATP + Deoxyuridine <=> ADP + dUMP (R02099, EC 2.7.1.21). Catalysed by thymidine kinase: BHE16_07015.
Deoxyuridine <=> dUMP. dUMP + H2O <=> Deoxyuridine + Orthophosphate (R02102, EC 3.1.3.5). Catalysed by 5'-nucleotidase: BHE16_06235.
Deoxyuridine <=> Uracil. Deoxyuridine + Orthophosphate <=> Uracil + 2-Deoxy-D-ribose 1-phosphate (R02484, EC 2.4.2.4, 2.4.2.1). Catalysed by thymidine phosphorylase: BHE16_05385; purine-nucleoside phosphorylase: BHE16_04815.
beta-D-Fructose 6-phosphate <=> alpha-D-Glucose 6-phosphate. alpha-D-Glucose 6-phosphate <=> beta-D-Fructose 6-phosphate (R02740, EC 5.3.1.9). Catalysed by glucose-6-phosphate isomerase: BHE16_03130.
2-Deoxy-D-ribose 5-phosphate <=> D-Glyceraldehyde 3-phosphate. 2-Deoxy-D-ribose 5-phosphate <=> D-Glyceraldehyde 3-phosphate + Acetaldehyde (R01066, EC 4.1.2.4). Catalysed by deoxyribose-phosphate aldolase: BHE16_04825.
3-Oxoacyl-[acyl-carrier protein] <=> (3R)-3-Hydroxyacyl-[acyl-carrier protein]. (3R)-3-Hydroxyacyl-[acyl-carrier protein] + NADP+ <=> 3-Oxoacyl-[acyl-carrier protein] + NADPH + H+ (R02767, EC 1.1.1.100). Catalysed by 3-oxoacyl-[acyl-carrier protein] reductase: BHE16_02935, BHE16_03040.
UDP-N-acetylmuramoyl-L-alanine <=> UDP-N-acetylmuramoyl-L-alanyl-D-glutamate. ATP + UDP-N-acetylmuramoyl-L-alanine + D-Glutamate <=> ADP + Orthophosphate + UDP-N-acetylmuramoyl-L-alanyl-D-glutamate (R02783, EC 6.3.2.9). Catalysed by UDP-N-acetylmuramoylalanine--D-glutamate ligase: murD (BHE16_00390).
UDP-N-acetylmuramoyl-L-alanyl-gamma-D-glutamyl-L-lysine <=> UDPMurNAc(oyl-L-Ala-D-gamma-Glu-L-Lys-D-Ala-D-Ala). ATP + UDP-N-acetylmuramoyl-L-alanyl-gamma-D-glutamyl-L-lysine + D-Alanyl-D-alanine <=> ADP + Orthophosphate + UDPMurNAc(oyl-L-Ala-D-gamma-Glu-L-Lys-D-Ala-D-Ala) (R04573, EC 6.3.2.10). Catalysed by UDP-N-acetylmuramoyl-tripeptide--D-alanyl-D-alanine ligase: BHE16_00380.
UDPMurNAc(oyl-L-Ala-D-gamma-Glu-L-Lys-D-Ala-D-Ala) <=> MurAc(oyl-L-Ala-D-gamma-Glu-L-Lys-D-Ala-D-Ala)-diphospho-undecaprenol. UDPMurNAc(oyl-L-Ala-D-gamma-Glu-L-Lys-D-Ala-D-Ala) + di-trans,poly-cis-Undecaprenyl phosphate <=> UMP + MurAc(oyl-L-Ala-D-gamma-Glu-L-Lys-D-Ala-D-Ala)-diphospho-undecaprenol (R05629, EC 2.7.8.13). Catalysed by phospho-N-acetylmuramoyl-pentapeptide-transferase: BHE16_00385.
MurAc(oyl-L-Ala-D-gamma-Glu-L-Lys-D-Ala-D-Ala)-diphospho-undecaprenol <=> Undecaprenyl-diphospho-N-acetylmuramoyl-(N-acetylglucosamine)-L-alanyl-gamma-D-glutamyl-L-lysyl-D-alanyl-D-alanine. MurAc(oyl-L-Ala-D-gamma-Glu-L-Lys-D-Ala-D-Ala)-diphospho-undecaprenol + UDP-N-acetyl-alpha-D-glucosamine <=> Undecaprenyl-diphospho-N-acetylmuramoyl-(N-acetylglucosamine)-L-alanyl-gamma-D-glutamyl-L-lysyl-D-alanyl-D-alanine + UDP (R05662, EC 2.4.1.227). Catalysed by UDP-N-acetylglucosamine--N-acetylmuramyl-(pentapeptide) pyrophosphoryl-undecaprenol N-acetylglucosamine transferase: BHE16_00400.
XTP <=> Xanthosine 5'-phosphate. XTP + H2O <=> Xanthosine 5'-phosphate + Diphosphate (R02720, EC 3.6.1.66). Catalysed by XTP/dITP diphosphohydrolase: BHE16_01330.
Pantetheine <=> Pantetheine 4'-phosphate. ATP + Pantetheine <=> ADP + Pantetheine 4'-phosphate (R02971, EC 2.7.1.33). Catalysed by type I pantothenate kinase: BHE16_11610.
3-Mercaptolactate <=> Mercaptopyruvate. 3-Mercaptolactate + NAD+ <=> Mercaptopyruvate + NADH + H+ (R03104, EC 1.1.1.27). Catalysed by L-lactate dehydrogenase: BHE16_10285.
UDP-N-acetylmuramoyl-L-alanine <=> UDP-N-acetylmuramate. ATP + UDP-N-acetylmuramate + L-Alanine <=> ADP + Orthophosphate + UDP-N-acetylmuramoyl-L-alanine (R03193, EC 6.3.2.8). Catalysed by UDP-N-acetylmuramate--alanine ligase: BHE16_00405.
O-Acetyl-L-homoserine <=> L-Cystathionine. O-Acetyl-L-homoserine + L-Cysteine <=> L-Cystathionine + Acetate (R03217, EC 2.5.1.48). Catalysed by cystathionine gamma-synthase: BHE16_06165, BHE16_11175.
4-Trimethylammoniobutanal <=> 4-Trimethylammoniobutanoate. 4-Trimethylammoniobutanal + NAD+ + H2O <=> 4-Trimethylammoniobutanoate + NADH + H+ (R03283, EC 1.2.1.3). Catalysed by aldehyde dehydrogenase (NAD+): BHE16_07920.
2-Carboxy-2,5-dihydro-5-oxofuran-2-acetate <=> 3-Carboxy-cis,cis-muconate (R03307, EC 5.5.1.2). Catalysed by 3-carboxy-cis,cis-muconate cycloisomerase: BHE16_09930.
3-Carboxy-cis,cis-muconate <=> 3,4-Dihydroxybenzoate. 3,4-Dihydroxybenzoate + Oxygen <=> 3-Carboxy-cis,cis-muconate (R01631, EC 1.13.11.3). Catalysed by protocatechuate 3,4-dioxygenase, alpha subunit: BHE16_09935; protocatechuate 3,4-dioxygenase, beta subunit: BHE16_09940.
3-(2,3-Dihydroxyphenyl)propanoate <=> 2-Hydroxy-6-oxonona-2,4-diene-1,9-dioate. 3-(2,3-Dihydroxyphenyl)propanoate + Oxygen <=> 2-Hydroxy-6-oxonona-2,4-diene-1,9-dioate (R04376, EC 1.13.11.16). Catalysed by 2,3-dihydroxyphenylpropionate 1,2-dioxygenase: mhpB.
2-Carboxy-2,5-dihydro-5-oxofuran-2-acetate <=> 2-Oxo-2,3-dihydrofuran-5-acetate. 2-Carboxy-2,5-dihydro-5-oxofuran-2-acetate <=> 2-Oxo-2,3-dihydrofuran-5-acetate + CO2 (R03470, EC 4.1.1.44). Catalysed by 3-oxoadipate enol-lactonase / 4-carboxymuconolactone decarboxylase: BHE16_09925.
Carbamate <=> Carbamoyl phosphate. ATP + Carbamate <=> ADP + Carbamoyl phosphate (R01395, EC 6.3.5.5). Catalysed by carbamoyl-phosphate synthase large subunit: BHE16_02420; carbamoyl-phosphate synthase small subunit: BHE16_02415.
D-Allose 6-phosphate <=> D-Allulose 6-phosphate (R09030, EC 5.3.1.6). Catalysed by ribose 5-phosphate isomerase B: BHE16_02010.
L-Selenocysteine <=> L-Alanine + Hydrogen selenide. L-Selenocysteine + Reduced acceptor <=> Hydrogen selenide + L-Alanine + Acceptor (R03599, EC 4.4.1.16). Catalysed by cysteine desulfurase / selenocysteine lyase: BHE16_04950.
2-Methylbut-2-enoyl-CoA <=> (S)-2-Methylbutanoyl-CoA. (S)-2-Methylbutanoyl-CoA + Acceptor <=> 2-Methylbut-2-enoyl-CoA + Reduced acceptor (R03172, EC 1.3.8.5). Catalysed by short-chain 2-methylacyl-CoA dehydrogenase: BHE16_04245.
4-Hydroxyphenylethanol <=> 4-Hydroxyphenylacetaldehyde. 4-Hydroxyphenylethanol + NAD+ <=> 4-Hydroxyphenylacetaldehyde + NADH + H+ (R04304, EC 1.1.1.90). Catalysed by aryl-alcohol dehydrogenase: BHE16_07220.
3-(3-Hydroxyphenyl)propanoic acid <=> 3-(2,3-Dihydroxyphenyl)propanoate. 3-(3-Hydroxyphenyl)propanoic acid + Oxygen + NADH + H+ <=> 3-(2,3-Dihydroxyphenyl)propanoate + H2O + NAD+ (R06786, EC 1.14.13.127). Catalysed by 3-(3-hydroxy-phenyl)propionate hydroxylase: BHE16_09095.
Phenylpropanoate <=> cis-3-(Carboxy-ethyl)-3,5-cyclo-hexadiene-1,2-diol. Phenylpropanoate + Oxygen + NADH + H+ <=> cis-3-(Carboxy-ethyl)-3,5-cyclo-hexadiene-1,2-diol + NAD+ (R06782, EC 1.14.12.19). Catalysed by 3-phenylpropionate/trans-cinnamate dioxygenase ferredoxin reductase component: BHE16_09195; 3-phenylpropionate/trans-cinnamate dioxygenase subunit alpha: BHE16_09185; 3-phenylpropionate/trans-cinnamate dioxygenase ferredoxin component: BHE16_09190.
cis-3-(Carboxy-ethyl)-3,5-cyclo-hexadiene-1,2-diol <=> 3-(2,3-Dihydroxyphenyl)propanoate. cis-3-(Carboxy-ethyl)-3,5-cyclo-hexadiene-1,2-diol + NAD+ <=> 3-(2,3-Dihydroxyphenyl)propanoate + NADH + H+ (R06784, EC 1.3.1.87). Catalysed by 2,3-dihydroxy-2,3-dihydrophenylpropionate dehydrogenase: BHE16_09205.
5-Hydroxyindoleacetaldehyde <=> 5-Hydroxyindoleacetate. 5-Hydroxyindoleacetaldehyde + NAD+ + H2O <=> 5-Hydroxyindoleacetate + H+ + NADH (R04903, EC 1.2.1.3). Catalysed by aldehyde dehydrogenase (NAD+): BHE16_07920.
L-Selenocysteine <=> L-Selenocystathionine. O-Phosphorylhomoserine + L-Selenocysteine <=> L-Selenocystathionine + Orthophosphate (R04944, EC 2.5.1.48). Catalysed by cystathionine gamma-synthase: BHE16_06165, BHE16_11175.
L-Selenomethionine <=> Selenomethionyl-tRNA(Met). ATP + L-Selenomethionine + tRNA(Met) <=> AMP + Diphosphate + Selenomethionyl-tRNA(Met) (R04773, EC 6.1.1.10). Catalysed by methionyl-tRNA synthetase: BHE16_01440.
L-Selenocysteine <=> L-Selenocystathionine. O-Succinyl-L-homoserine + L-Selenocysteine <=> L-Selenocystathionine + Succinate (R04946, EC 2.5.1.48). Catalysed by cystathionine gamma-synthase: BHE16_06165, BHE16_11175.
trans-3-Chloroacrylic acid <=> trans-3-Chloroallyl aldehyde. trans-3-Chloroallyl aldehyde + H2O <=> trans-3-Chloroacrylic acid + 2 H+ (R05237, EC 1.2.1.3). Catalysed by aldehyde dehydrogenase (NAD+): BHE16_07920.
trans-3-Chloroallyl aldehyde <=> trans-3-Chloro-2-propene-1-ol. trans-3-Chloro-2-propene-1-ol + NAD+ <=> trans-3-Chloroallyl aldehyde + NADH + H+ (R05233, EC 1.1.1.1). Catalysed by alcohol dehydrogenase, propanol-preferring: BHE16_10795.
cis-3-Chloroacrylic acid <=> cis-3-Chloroallyl aldehyde. cis-3-Chloroallyl aldehyde + H2O <=> cis-3-Chloroacrylic acid + 2 H+ (R05238, EC 1.2.1.3). Catalysed by aldehyde dehydrogenase (NAD+): BHE16_07920.
cis-3-Chloroallyl aldehyde <=> cis-3-Chloro-2-propene-1-ol. cis-3-Chloro-2-propene-1-ol + NAD+ <=> cis-3-Chloroallyl aldehyde + NADH + H+ (R05234, EC 1.1.1.1). Catalysed by alcohol dehydrogenase, propanol-preferring: BHE16_10795.
Chloroacetic acid <=> Chloroacetaldehyde. Chloroacetaldehyde + NAD+ + H2O <=> Chloroacetic acid + NADH + H+ (R05286, EC 1.2.1.3). Catalysed by aldehyde dehydrogenase (NAD+): BHE16_07920.
4-Chlorophenol <=> 4-Chlorocatechol. 4-Chlorophenol + Oxygen + NADPH + H+ <=> 4-Chlorocatechol + NADP+ + H2O (R05441, EC 1.14.13.20). Catalysed by 2,4-dichlorophenol 6-monooxygenase: BHE16_06590.
L-Allothreonine <=> Glycine. L-Allothreonine <=> Glycine + Acetaldehyde (R06171, EC 4.1.2.48). Catalysed by threonine aldolase: BHE16_00750.
(R)-Lipoate <=> Lipoyl-AMP. ATP + (R)-Lipoate <=> Diphosphate + Lipoyl-AMP (R07770, EC 6.3.1.20). Catalysed by lipoate---protein ligase: BHE16_03000.
Linamarin <=> Acetone cyanohydrin. Linamarin + H2O <=> Acetone cyanohydrin + beta-D-Glucose (R10040, EC 3.2.1.21). Catalysed by beta-glucosidase: BHE16_03495; beta-glucosidase: BHE16_09060.
(S)-2-Aminobutanoate <=> 2-Oxobutanoate. (S)-2-Aminobutanoate + 2-Oxoglutarate <=> 2-Oxobutanoate + L-Glutamate (R10991, EC 2.6.1.42). Catalysed by branched-chain amino acid aminotransferase: BHE16_01470.
(R)-Lipoate <=> Enzyme N6-(lipoyl)lysine. ATP + (R)-Lipoate + [Lipoyl-carrier protein]-L-lysine <=> Protein N6-(lipoyl)lysine + AMP + Diphosphate (R11143, EC 6.3.1.20). Catalysed by lipoate---protein ligase: BHE16_03000.
(R)-Lipoate <=> Lipoylprotein. ATP + (R)-Lipoate + Glycine cleavage system H <=> Lipoylprotein + AMP + Diphosphate (R12433, EC 6.3.1.20). Catalysed by lipoate---protein ligase: BHE16_03000.
Dihydrolipoate <=> Dihydrolipoyl-AMP. ATP + Dihydrolipoate <=> Dihydrolipoyl-AMP + Diphosphate (R12434). Catalysed by lipoate---protein ligase: BHE16_03000.
Daidzin <=> Daidzein. Daidzin + H2O <=> Daidzein + beta-D-Glucose (R13051, EC 3.2.1.21). Catalysed by beta-glucosidase: BHE16_03495; beta-glucosidase: BHE16_09060.
Acyl-[acyl-carrier protein] + Malonyl-[acyl-carrier protein] <=> 3-Oxoacyl-[acyl-carrier protein] + CO2 + Acyl-carrier protein (R02768, EC 2.3.1.179). Catalysed by 3-oxoacyl-[acyl-carrier-protein] synthase II: BHE16_01845.

Other genes on the map:
BHE16_01225: F0F1 ATP synthase subunit alpha [K02111; EC 7.1.2.2, 7.2.2.1]
BHE16_01235: F0F1 ATP synthase subunit beta [K02112; EC 7.1.2.2, 7.2.2.1]
BHE16_01220: ATP synthase F1 subunit delta [K02113]
BHE16_01240: ATP synthase F1 subunit epsilon [K02114]
BHE16_01230: F0F1 ATP synthase subunit gamma [K02115]
BHE16_02660: cytochrome c oxidase subunit I [K02274; EC 7.1.1.9]
BHE16_02655: cytochrome c oxidase subunit II [K02275; EC 7.1.1.9]
BHE16_00370: penicillin-binding protein [K03587; EC 3.4.16.4]
BHE16_09630: Rieske (2Fe-2S) protein [K03862; EC 1.14.13.82]
BHE16_09635: oxidoreductase [K03863]
BHE16_05340: NADH dehydrogenase [K03885; EC 1.6.5.9]
BHE16_02685: cystathionine beta-lyase [K03889; EC 7.1.1.8]
BHE16_02675: ubiquinol-cytochrome c reductase cytochrome b subunit [K03891; EC 7.1.1.8]
BHE16_08110: peptidoglycan glycosyltransferase [K05364]
BHE16_07820: D-alanyl-D-alanine carboxypeptidase/D-alanyl-D-alanine-endopeptidase [K07259; EC 3.4.16.4, 3.4.21.-]
BHE16_10435: hypothetical protein [K07260; EC 3.4.17.14]
BHE16_10440: hypothetical protein [K07260; EC 3.4.17.14]
BHE16_10075: glycine cleavage system protein T [K15066; EC 2.1.1.341]
BHE16_09840: acyl-CoA desaturase [K22769; EC 1.14.19.-]
BHE16_09835: ferredoxin reductase [K22770]
BHE16_07330: alpha-hydroxy-acid oxidizing enzyme [K29125; EC 1.1.5.15]

Modules complete in this genome:
Valine/isoleucine biosynthesis, pyruvate => valine / 2-oxobutanoate => isoleucine (M00019)
Serine biosynthesis, glycerate-3P => serine (M00020)
Cysteine biosynthesis, serine => cysteine (M00021)
Tetrahydrofolate biosynthesis, GTP => THF (M00126)
C10-C20 isoprenoid biosynthesis, bacteria (M00364)
C10-C20 isoprenoid biosynthesis, archaea (M00365)
Histidine biosynthesis, PRPP => histidine (M00026)
Methionine degradation (M00035)
De novo purine biosynthesis, PRPP + glutamine => IMP (M00048)
Adenine ribonucleotide biosynthesis, IMP => ADP,ATP (M00049)
Guanine ribonucleotide biosynthesis, IMP => GDP,GTP (M00050)
Pyrimidine ribonucleotide biosynthesis, UMP => UDP/UTP,CDP/CTP (M00052)
Deoxyribonucleotide biosynthesis, ADP/GDP/CDP/UDP => dATP/dGTP/dCTP/dUTP (M00053)
beta-Oxidation, acyl-CoA synthesis (M00086)
C1-unit interconversion, prokaryotes (M00140)
Succinate dehydrogenase, prokaryotes (M00149)
Citrate cycle, first carbon oxidation, oxaloacetate => 2-oxoglutarate (M00010)
Citrate cycle, second carbon oxidation, 2-oxoglutarate => oxaloacetate (M00011)
Glycolysis, core module involving three-carbon compounds (M00002)
Gluconeogenesis, oxaloacetate => fructose-6P (M00003)
Pentose phosphate pathway (Pentose phosphate cycle) (M00004)
PRPP biosynthesis, ribose-5P => PRPP (M00005)
Pentose phosphate pathway, oxidative phase, glucose-6P => ribulose-5P (M00006)
Glycolysis (Embden-Meyerhof pathway), glucose => pyruvate (M00001)
NAD biosynthesis, aspartate => quinolinate => NAD (M00115)
Pentose phosphate pathway, non-oxidative phase, fructose-6P => ribose-5P (M00007)
Citrate cycle (TCA cycle, Krebs cycle) (M00009)
Proline biosynthesis, glutamate => proline (M00015)
Lysine biosynthesis, succinyl-DAP pathway, aspartate => lysine (M00016)
Threonine biosynthesis, aspartate => homoserine => threonine (M00018)
Coenzyme A biosynthesis, pantothenate => CoA (M00120)
C5 isoprenoid biosynthesis, non-mevalonate pathway (M00096)
Cytochrome bc1 complex respiratory unit (M00151)
Cytochrome c oxidase, prokaryotes (M00155)
UDP-Glc biosynthesis, Glc => UDP-Glc (M00549)
Betaine biosynthesis, choline => betaine (M00555)
Glycine cleavage system (M00621)
Isoleucine biosynthesis, threonine => 2-oxobutanoate => isoleucine (M00570)
F-type ATPase, prokaryotes and chloroplasts (M00157)
Phosphate acetyltransferase-acetate kinase pathway, acetyl-CoA => acetate (M00579)
Leucine biosynthesis, 2-oxoisovalerate => 2-oxoisocaproate (M00432)
Pyruvate oxidation, pyruvate => acetyl-CoA (M00307)
Arginine biosynthesis, ornithine => arginine (M00844)
dTDP-L-Rha biosynthesis, Glc-1P => dTDP-L-Rha (M00793)
Lipoic acid biosynthesis, plants and bacteria, octanoyl-ACP => dihydrolipoyl-E2/H (M00881)
Pyrimidine deoxyribonucleotide biosynthesis, UDP => dTTP (M00938)
Betaine degradation, bacteria, betaine => pyruvate (M00975)
Proline degradation, proline => glutamate (M00970)
UDP-GlcNAc biosynthesis, prokaryotes, Fru-6P => UDP-GlcNAc (M00909)
Pyridoxal phosphate biosynthesis, R5P + glyceraldehyde-3P + glutamine => pyridoxal-P (M00916)
Thiamine salvage pathway, HMP/HET => TMP (M00899)
UDP-MurNAc biosynthesis, Fru-6P => UDP-MurNAc (M00995)
UDP-ManNAcA biosynthesis, UDP-GlcNAc => UDP-ManNAcA (M01014)
Methylcitrate cycle (M00982)
GDP-Man biosynthesis, Fru-6P => GDP-Man (M01000)
